A KEGG organism pathway
Organism: Streptococcus salivarius HSISS4 (Prokaryotes > Bacteria > Bacilli > Streptococcus)
Genes are placed on KEGG's reference pathway by orthology. The organism may not use every step.

Reactions:
- L-Aspartate => 4-Phospho-L-aspartate. ATP + L-Aspartate <=> ADP + 4-Phospho-L-aspartate (R00480, EC 2.7.2.4). Catalysed by aspartate kinase: lysC (HSISS4_00304).
- Pyruvate + L-Aspartate 4-semialdehyde => (2S,4S)-4-Hydroxy-2,3,4,5-tetrahydrodipicolinate. L-Aspartate 4-semialdehyde + Pyruvate <=> (2S,4S)-4-Hydroxy-2,3,4,5-tetrahydrodipicolinate + H2O (R10147, EC 4.3.3.7). Catalysed by 4-hydroxy-tetrahydrodipicolinate synthase: dapA (HSISS4_01152).
- (2S,4S)-4-Hydroxy-2,3,4,5-tetrahydrodipicolinate => 2,3,4,5-Tetrahydrodipicolinate. 2,3,4,5-Tetrahydrodipicolinate + NAD+ + H2O <=> (2S,4S)-4-Hydroxy-2,3,4,5-tetrahydrodipicolinate + NADH + H+ (R04198, EC 1.17.1.8). Catalysed by 4-hydroxy-tetrahydrodipicolinate reductase: dapB (HSISS4_00338).
- (2S,4S)-4-Hydroxy-2,3,4,5-tetrahydrodipicolinate => 2,3,4,5-Tetrahydrodipicolinate. 2,3,4,5-Tetrahydrodipicolinate + NADP+ + H2O <=> (2S,4S)-4-Hydroxy-2,3,4,5-tetrahydrodipicolinate + NADPH + H+ (R04199, EC 1.17.1.8). Catalysed by 4-hydroxy-tetrahydrodipicolinate reductase: dapB.

Other genes on the map:
- asd (HSISS4_01153): Aspartate-semialdehyde dehydrogenase [K00133; EC 1.2.1.11]

This pathway is Monobactam biosynthesis - Streptococcus salivarius HSISS4.
KEGG pathway ssah00261
Class: Metabolism > Biosynthesis of other secondary metabolites

Monobactams are beta-lactam antibiotics containing a monocyclic beta-lactam nucleus, which is structurally different from penicillin and cephalosporin core structures with another fused ring. This diagram shows biosynthesis of nocardicin A, a naturally occurring monobactam, via the pentapeptide formed by condensation of L-4-hydroxyphenylglycine (L-pHPG), L-arginine and L-serine. Other naturally occurring monobactams are also shown but the biosynthetic pathway is not yet fully characterized. Sulfazecin and other 3-aminomonobactamic acid derivatives are derived from serine or threonine, and tabtoxinine-beta-lactam is a phytotoxin. Aztreonam, a synthetic monobactam originally isolated as SQ 26,180 from Chromobacterium violaceum, is the first clinically used monobactam.
